# Cardiolipin Biosynthesis CL(i-15:0/18:0/22:0/i-22:0) (SMP0698593)

Organism: Rattus norvegicus
Category: Metabolite Pathway / Metabolic
Propagated by homology from SMP0240412

## Summary
Cardiolipin (CL) is an important component of the inner mitochondrial membrane where it constitutes about 20% of the total lipid composition. It is essential for the optimal function of numerous enzymes that are involved in mitochondrial energy metabolism (Wikipedia). Cardiolipin biosynthesis occurs mainly in the mitochondria, but there also exists an alternative synthesis route for CDP-diacylglycerol that takes place in the endoplasmic reticulum. This second route may supplement this pathway. All membrane-localized enzymes are coloured dark green in the image. First, dihydroxyacetone phosphate (or glycerone phosphate) from glycolysis is used by the cytosolic enzyme glycerol-3-phosphate dehydrogenase [NAD(+)] to synthesize sn-glycerol 3-phosphate. Second, the mitochondrial outer membrane enzyme glycerol-3-phosphate acyltransferase esterifies an acyl-group to the sn-1 position of sn-glycerol 3-phosphate to form 1-acyl-sn-glycerol 3-phosphate (lysophosphatidic acid or LPA). Third, the enzyme 1-acyl-sn-glycerol-3-phosphate acyltransferase converts LPA into phosphatidic acid (PA or 1,2-diacyl-sn-glycerol 3-phosphate) by esterifying an acyl-group to the sn-2 position of the glycerol backbone. PA is then transferred to the inner mitochondrial membrane to continue cardiolipin synthesis. Fourth, magnesium-dependent phosphatidate cytidylyltransferase catalyzes the conversion of PA into CDP-diacylglycerol. Fifth, CDP-diacylglycerol--glycerol-3-phosphate 3-phosphatidyltransferase synthesizes phosphatidylglycerophosphate (PGP). Sixth, phosphatidylglycerophosphatase and protein-tyrosine phosphatase dephosphorylates PGP to form phosphatidylglycerol (PG). Last, cardiolipin synthase catalyzes the synthesis of cardiolipin by transferring a phosphatidyl group from a second CDP-diacylglycerol to PG. It requires a divalent metal cation cofactor.

## References
PMID 15057822, PMID 22673903, PMID 15489334, PMID 15632090